Purine metabolism - Marivivens sp. LCG002
KEGG pathway malc00230
Organism: Marivivens sp. LCG002 (Prokaryotes > Bacteria > Alphaproteobacteria > Marivivens)
Projected from a reference pathway through KEGG orthologs, so not all of it need apply to this organism.
Class: Metabolism > Nucleotide metabolism

[De novo purine biosynthesis, PRPP + glutamine => IMP (module M00048, complete in this genome)]
(1) 5-Phospho-alpha-D-ribose 1-diphosphate + L-Glutamine => 5-Phosphoribosylamine. 5-Phosphoribosylamine + Diphosphate + L-Glutamate <=> L-Glutamine + 5-Phospho-alpha-D-ribose 1-diphosphate + H2O (R01072, EC 2.4.2.14). Catalysed by amidophosphoribosyltransferase: purF (QQG91_04630).
(2) 5-Phosphoribosylamine => 5'-Phosphoribosylglycinamide. ATP + 5-Phosphoribosylamine + Glycine <=> ADP + Orthophosphate + 5'-Phosphoribosylglycinamide (R04144, EC 6.3.4.13). Catalysed by phosphoribosylamine---glycine ligase: purD (QQG91_09485).
(3) 5'-Phosphoribosylglycinamide => 5'-Phosphoribosyl-N-formylglycinamide. 10-Formyltetrahydrofolate + 5'-Phosphoribosylglycinamide <=> Tetrahydrofolate + 5'-Phosphoribosyl-N-formylglycinamide (R04325, EC 2.1.2.2). Catalysed by phosphoribosylglycinamide formyltransferase 1: purN (QQG91_05795).
(4) 5'-Phosphoribosyl-N-formylglycinamide => 2-(Formamido)-N1-(5'-phosphoribosyl)acetamidine. ATP + 5'-Phosphoribosyl-N-formylglycinamide + L-Glutamine + H2O <=> ADP + Orthophosphate + 2-(Formamido)-N1-(5'-phosphoribosyl)acetamidine + L-Glutamate (R04463, EC 6.3.5.3). Catalysed by phosphoribosylformylglycinamidine synthase subunit PurS: purS (QQG91_05835); phosphoribosylformylglycinamidine synthase subunit PurQ / glutaminase: purQ (QQG91_05840); phosphoribosylformylglycinamidine synthase subunit PurL: purL (QQG91_05495).
(5) 2-(Formamido)-N1-(5'-phosphoribosyl)acetamidine => Aminoimidazole ribotide. ATP + 2-(Formamido)-N1-(5'-phosphoribosyl)acetamidine <=> ADP + Orthophosphate + Aminoimidazole ribotide (R04208, EC 6.3.3.1). Catalysed by phosphoribosylformylglycinamidine cyclo-ligase: purM (QQG91_05790).
(6) Aminoimidazole ribotide => 5-Carboxyamino-1-(5-phospho-D-ribosyl)imidazole. ATP + Aminoimidazole ribotide + HCO3- <=> ADP + Orthophosphate + 5-Carboxyamino-1-(5-phospho-D-ribosyl)imidazole (R07404, EC 6.3.4.18). Catalysed by 5-(carboxyamino)imidazole ribonucleotide synthase: QQG91_10465.
(7) 5-Carboxyamino-1-(5-phospho-D-ribosyl)imidazole <=> 1-(5-Phospho-D-ribosyl)-5-amino-4-imidazolecarboxylate (R07405, EC 5.4.99.18). Catalysed by 5-(carboxyamino)imidazole ribonucleotide mutase: purE (QQG91_10460).
(8) 1-(5-Phospho-D-ribosyl)-5-amino-4-imidazolecarboxylate <=> 1-(5'-Phosphoribosyl)-5-amino-4-(N-succinocarboxamide)-imidazole. ATP + 1-(5-Phospho-D-ribosyl)-5-amino-4-imidazolecarboxylate + L-Aspartate <=> ADP + Orthophosphate + 1-(5'-Phosphoribosyl)-5-amino-4-(N-succinocarboxamide)-imidazole (R04591, EC 6.3.2.6). Catalysed by phosphoribosylaminoimidazole-succinocarboxamide synthase: QQG91_05830.
(9) 1-(5'-Phosphoribosyl)-5-amino-4-(N-succinocarboxamide)-imidazole <=> 1-(5'-Phosphoribosyl)-5-amino-4-imidazolecarboxamide. 1-(5'-Phosphoribosyl)-5-amino-4-(N-succinocarboxamide)-imidazole <=> Fumarate + 1-(5'-Phosphoribosyl)-5-amino-4-imidazolecarboxamide (R04559, EC 4.3.2.2). Catalysed by adenylosuccinate lyase: purB (QQG91_07670).
(10) 1-(5'-Phosphoribosyl)-5-amino-4-imidazolecarboxamide => 1-(5'-Phosphoribosyl)-5-formamido-4-imidazolecarboxamide. 10-Formyltetrahydrofolate + 1-(5'-Phosphoribosyl)-5-amino-4-imidazolecarboxamide <=> Tetrahydrofolate + 1-(5'-Phosphoribosyl)-5-formamido-4-imidazolecarboxamide (R04560, EC 2.1.2.3). Catalysed by phosphoribosylaminoimidazolecarboxamide formyltransferase / IMP cyclohydrolase: purH (QQG91_13280).
(11) 1-(5'-Phosphoribosyl)-5-formamido-4-imidazolecarboxamide <=> IMP. IMP + H2O <=> 1-(5'-Phosphoribosyl)-5-formamido-4-imidazolecarboxamide (R01127, EC 3.5.4.10). Catalysed by phosphoribosylaminoimidazolecarboxamide formyltransferase / IMP cyclohydrolase: purH.

[Adenine ribonucleotide degradation, AMP => Urate (module M00958, complete in this genome)]
(1) AMP => IMP. Reaction R00181. No gene is listed for this step.
(2) IMP => Inosine. IMP + H2O <=> Inosine + Orthophosphate (R01126, EC 3.1.3.5). Catalysed by 5'/3'-nucleotidase: surE (QQG91_04615); 5'-nucleotidase / UDP-sugar diphosphatase: QQG91_03320.
(3) From the substrate of step 1: AMP => Adenosine. AMP + H2O <=> Adenosine + Orthophosphate (R00183, EC 3.1.3.5). Catalysed by 5'/3'-nucleotidase: surE; 5'-nucleotidase / UDP-sugar diphosphatase: QQG91_03320.
(4) Adenosine => Inosine. Adenosine + H2O <=> Inosine + Ammonia (R01560, EC 3.5.4.4). Catalysed by adenosine deaminase: QQG91_03225; purine-nucleoside/S-methyl-5'-thioadenosine phosphorylase / adenosine deaminase: pgeF (QQG91_11895).
(5) Inosine <=> Hypoxanthine. Inosine + Orthophosphate <=> Hypoxanthine + alpha-D-Ribose 1-phosphate (R01863, EC 2.4.2.1). Catalysed by purine-nucleoside phosphorylase: QQG91_11050; purine-nucleoside/S-methyl-5'-thioadenosine phosphorylase / adenosine deaminase: pgeF.
(6) Hypoxanthine => Xanthine. Hypoxanthine + NAD+ + H2O <=> Xanthine + NADH + H+ (R01768, EC 1.17.1.4). Catalysed by xanthine dehydrogenase small subunit: xdhA (QQG91_10800); xanthine dehydrogenase large subunit: xdhB (QQG91_10805).
(7) Xanthine => Urate. Xanthine + NAD+ + H2O <=> Urate + NADH + H+ (R02103, EC 1.17.1.4). Catalysed by xanthine dehydrogenase small subunit: xdhA; xanthine dehydrogenase large subunit: xdhB.

[Guanine ribonucleotide biosynthesis, IMP => GDP,GTP (module M00050, complete in this genome)]
(1) IMP => Xanthosine 5'-phosphate. IMP + NAD+ + H2O <=> Xanthosine 5'-phosphate + NADH + H+ (R01130, EC 1.1.1.205). Catalysed by IMP dehydrogenase: guaB (QQG91_06075).
(2) Xanthosine 5'-phosphate => GMP. ATP + Xanthosine 5'-phosphate + Ammonia <=> AMP + Diphosphate + GMP (R01230, EC 6.3.5.2). Catalysed by GMP synthase (glutamine-hydrolysing): guaA (QQG91_06800). Alternatively: ATP + Xanthosine 5'-phosphate + L-Glutamine + H2O <=> AMP + Diphosphate + GMP + L-Glutamate (R01231, EC 6.3.5.2). Catalysed by GMP synthase (glutamine-hydrolysing): guaA.
(3) GMP <=> GDP. ATP + GMP <=> ADP + GDP (R00332, EC 2.7.4.8). Catalysed by guanylate kinase: gmk (QQG91_06630).
(4) GDP <=> GTP. ATP + GDP <=> ADP + GTP (R00330, EC 2.7.4.6). Catalysed by nucleoside-diphosphate kinase: ndk (QQG91_05635).

[Adenine ribonucleotide biosynthesis, IMP => ADP,ATP (module M00049, complete in this genome)]
(1) IMP => N6-(1,2-Dicarboxyethyl)-AMP. GTP + IMP + L-Aspartate <=> GDP + Orthophosphate + N6-(1,2-Dicarboxyethyl)-AMP (R01135, EC 6.3.4.4). Catalysed by adenylosuccinate synthase: QQG91_09625.
(2) N6-(1,2-Dicarboxyethyl)-AMP => AMP. N6-(1,2-Dicarboxyethyl)-AMP <=> Fumarate + AMP (R01083, EC 4.3.2.2). Catalysed by adenylosuccinate lyase: purB.
(3) AMP <=> ADP. ATP + AMP <=> 2 ADP (R00127, EC 2.7.4.3). Catalysed by adenylate kinase: QQG91_01275.
(4) ADP <=> ATP. ATP + NDP <=> ADP + Nucleoside triphosphate (R00331, EC 2.7.4.6). Catalysed by nucleoside-diphosphate kinase: ndk.

[Guanine ribonucleotide degradation, GMP => Urate (module M00959, complete in this genome)]
(1) GMP => Guanosine. GMP + H2O <=> Guanosine + Orthophosphate (R01227, EC 3.1.3.5). Catalysed by 5'/3'-nucleotidase: surE; 5'-nucleotidase / UDP-sugar diphosphatase: QQG91_03320.
(2) Guanosine <=> Guanine. Guanosine + Orthophosphate <=> Guanine + alpha-D-Ribose 1-phosphate (R02147, EC 2.4.2.1). Catalysed by purine-nucleoside phosphorylase: QQG91_11050; purine-nucleoside/S-methyl-5'-thioadenosine phosphorylase / adenosine deaminase: pgeF.
(3) Guanine => Xanthine. Guanine + H2O <=> Xanthine + Ammonia (R01676, EC 3.5.4.3). Catalysed by guanine deaminase: guaD (QQG91_10155).
(4) Xanthine => Urate. Reaction R02103 (xdhA, xdhB), as in step 7 of module M00958.

[Deoxyribonucleotide biosynthesis, ADP/GDP/CDP/UDP => dATP/dGTP/dCTP/dUTP (module M00053, partly present)]
(1) ADP => dADP. dADP + Thioredoxin disulfide + H2O <=> Thioredoxin + ADP (R02017, EC 1.17.4.1). Catalysed by ribonucleoside-diphosphate reductase alpha chain: QQG91_05220, QQG91_10760.
(2) dADP <=> dATP. ATP + dADP <=> ADP + dATP (R01137, EC 2.7.4.6). Catalysed by nucleoside-diphosphate kinase: ndk.
(3) New starting compound: GDP => dGDP. dGDP + Thioredoxin disulfide + H2O <=> GDP + Thioredoxin (R02019, EC 1.17.4.1). Catalysed by ribonucleoside-diphosphate reductase alpha chain: QQG91_05220, QQG91_10760.
(4) dGDP <=> dGTP. ATP + dGDP <=> ADP + dGTP (R01857, EC 2.7.4.6). Catalysed by nucleoside-diphosphate kinase: ndk.
(5) New starting compound: CDP => dCDP. dCDP + Thioredoxin disulfide + H2O <=> Thioredoxin + CDP (R02024, EC 1.17.4.1). Catalysed by ribonucleoside-diphosphate reductase alpha chain: QQG91_05220, QQG91_10760.
(6) dCDP => dCTP. ATP + dCDP <=> ADP + dCTP (R02326, EC 2.7.4.6). Catalysed by nucleoside-diphosphate kinase: ndk.
(7) New starting compound: UDP => dUDP. dUDP + Thioredoxin disulfide + H2O <=> Thioredoxin + UDP (R02018, EC 1.17.4.1). Catalysed by ribonucleoside-diphosphate reductase alpha chain: QQG91_05220, QQG91_10760.
(8) dUDP => dUTP. ATP + dUDP <=> ADP + dUTP (R02331, EC 2.7.4.6). Catalysed by nucleoside-diphosphate kinase: ndk.

[Further reactions]
- 5-Hydroxyisourate => 5-Hydroxy-2-oxo-4-ureido-2,5-dihydro-1H-imidazole-5-carboxylate. 5-Hydroxyisourate + H2O <=> 5-Hydroxy-2-oxo-4-ureido-2,5-dihydro-1H-imidazole-5-carboxylate (R06601, EC 3.5.2.17). Catalysed by 5-hydroxyisourate hydrolase: uraH (QQG91_12550).
- (S)-Allantoin <=> Allantoate. (S)-Allantoin + H2O <=> Allantoate (R02425, EC 3.5.2.5). Catalysed by allantoinase: puuE (QQG91_12545).
- D-Ribose 5-phosphate => 5-Phospho-alpha-D-ribose 1-diphosphate. ATP + D-Ribose 5-phosphate <=> AMP + 5-Phospho-alpha-D-ribose 1-diphosphate (R01049, EC 2.7.6.1). Catalysed by ribose-phosphate pyrophosphokinase: QQG91_10530.
- AMP => Adenine. AMP + H2O <=> Adenine + D-Ribose 5-phosphate (R00182, EC 3.2.2.4). Catalysed by AMP nucleosidase: QQG91_13690.
- Adenine => Hypoxanthine. Adenine + H2O <=> Hypoxanthine + Ammonia (R01244, EC 3.5.4.2). Catalysed by adenine deaminase: ade (QQG91_07955).
- Hypoxanthine => IMP. IMP + Diphosphate <=> Hypoxanthine + 5-Phospho-alpha-D-ribose 1-diphosphate (R01132, EC 2.4.2.8). Catalysed by hypoxanthine phosphoribosyltransferase: hpt (QQG91_06760).
- Adenine <=> Deoxyadenosine. Deoxyadenosine + Orthophosphate <=> Adenine + 2-Deoxy-D-ribose 1-phosphate (R02557, EC 2.4.2.1). Catalysed by purine-nucleoside phosphorylase: QQG91_11050.
- dAMP <=> dADP. ATP + dAMP <=> ADP + dADP (R01547, EC 2.7.4.3). Catalysed by adenylate kinase: QQG91_01275.
- dAMP <=> Deoxyadenosine. dAMP + H2O <=> Deoxyadenosine + Orthophosphate (R02088, EC 3.1.3.5, 3.1.3.89). Catalysed by 5'/3'-nucleotidase: surE; 5'-nucleotidase: QQG91_14280; 5'-nucleotidase / UDP-sugar diphosphatase: QQG91_03320.
- Deoxyadenosine => Deoxyinosine. Deoxyadenosine + H2O <=> Deoxyinosine + Ammonia (R02556, EC 3.5.4.4). Catalysed by adenosine deaminase: QQG91_03225.
- Deoxyinosine <=> Hypoxanthine. Deoxyinosine + Orthophosphate <=> Hypoxanthine + 2-Deoxy-D-ribose 1-phosphate (R02748, EC 2.4.2.1). Catalysed by purine-nucleoside phosphorylase: QQG91_11050.
- Adenosine <=> Adenine. Adenosine + Orthophosphate <=> Adenine + alpha-D-Ribose 1-phosphate (R01561, EC 2.4.2.1). Catalysed by purine-nucleoside phosphorylase: QQG91_11050; purine-nucleoside/S-methyl-5'-thioadenosine phosphorylase / adenosine deaminase: pgeF.
- Xanthine => Xanthosine 5'-phosphate. Xanthosine 5'-phosphate + Diphosphate <=> Xanthine + 5-Phospho-alpha-D-ribose 1-diphosphate (R02142, EC 2.4.2.22, 2.4.2.8). Catalysed by hypoxanthine phosphoribosyltransferase: hpt; xanthine phosphoribosyltransferase: gpt (QQG91_05180).
- Xanthosine 5'-phosphate => Xanthosine. Xanthosine 5'-phosphate + H2O <=> Xanthosine + Orthophosphate (R02719, EC 3.1.3.5). Catalysed by 5'/3'-nucleotidase: surE; 5'-nucleotidase / UDP-sugar diphosphatase: QQG91_03320.
- Xanthosine <=> Xanthine. Xanthosine + Orthophosphate <=> Xanthine + alpha-D-Ribose 1-phosphate (R02297, EC 2.4.2.1). Catalysed by purine-nucleoside phosphorylase: QQG91_11050.
- (S)-Allantoin <=> (R)(-)-Allantoin (R03925, EC 5.1.99.3). Catalysed by allantoin racemase: QQG91_14735.
- (S)-Ureidoglycine => (S)-Ureidoglycolate. (S)-Ureidoglycine + H2O <=> (S)-Ureidoglycolate + Ammonia (R05554, EC 3.5.3.26). Catalysed by (S)-ureidoglycine aminohydrolase: QQG91_12535.
- (S)-Ureidoglycolate <=> Urea + Glyoxylate. (S)-Ureidoglycolate <=> Glyoxylate + Urea (R00776, EC 4.3.2.3). Catalysed by ureidoglycolate lyase: QQG91_12540.
- Urea => HCO3- + Ammonia. Urea + 2 H2O <=> HCO3- + 2 Ammonia (R13420, EC 3.5.1.5). Catalysed by urease subunit alpha: ureC (QQG91_07905); urease subunit beta: QQG91_07910; urease subunit gamma: QQG91_07915.
- ATP => AMP. ATP + H2O <=> AMP + Diphosphate (R00087, EC 3.6.1.9). Catalysed by nucleoside triphosphate diphosphatase: mazG (QQG91_05410).
- Guanine => GMP. GMP + Diphosphate <=> Guanine + 5-Phospho-alpha-D-ribose 1-diphosphate (R01229, EC 2.4.2.22, 2.4.2.8). Catalysed by hypoxanthine phosphoribosyltransferase: hpt; xanthine phosphoribosyltransferase: gpt.
- dGTP => dGMP. dGTP + H2O <=> dGMP + Diphosphate (R01855, EC 3.6.1.-). Catalysed by XTP/dITP diphosphohydrolase: rdgB (QQG91_14130).
- dGMP <=> Deoxyguanosine. dGMP + H2O <=> Deoxyguanosine + Orthophosphate (R01968, EC 3.1.3.5, 3.1.3.89). Catalysed by 5'/3'-nucleotidase: surE; 5'-nucleotidase: QQG91_14280; 5'-nucleotidase / UDP-sugar diphosphatase: QQG91_03320.
- dGMP <=> dGDP. ATP + dGMP <=> ADP + dGDP (R02090, EC 2.7.4.8). Catalysed by guanylate kinase: gmk.
- N6-Succino-2-amino-2'-deoxyadenylate => dZMP. N6-Succino-2-amino-2'-deoxyadenylate <=> dZMP + Fumarate (R12851, EC 4.3.2.2). Catalysed by adenylosuccinate lyase: purB.
- dZMP => dZDP. dZMP + ATP <=> dZDP + ADP (R12852, EC 2.7.4.8). Catalysed by guanylate kinase: gmk.
- dZDP => dZTP. dZDP + ATP <=> dZTP + ADP (R12853, EC 2.7.4.6). Catalysed by nucleoside-diphosphate kinase: ndk.
- Deoxyguanosine <=> Guanine. Deoxyguanosine + Orthophosphate <=> Guanine + 2-Deoxy-D-ribose 1-phosphate (R01969, EC 2.4.2.1). Catalysed by purine-nucleoside phosphorylase: QQG91_11050.
- dGTP => Deoxyguanosine. dGTP + H2O <=> Deoxyguanosine + Triphosphate (R01856, EC 3.1.5.1). Catalysed by dGTPase: QQG91_05295.
- GTP => GMP. GTP + H2O <=> GMP + Diphosphate (R00426, EC 3.6.1.9). Catalysed by nucleoside triphosphate diphosphatase: mazG.
- GTP => Guanosine 3'-diphosphate 5'-triphosphate. ATP + GTP <=> AMP + Guanosine 3'-diphosphate 5'-triphosphate (R00429, EC 2.7.6.5). Catalysed by GTP diphosphokinase / guanosine-3',5'-bis(diphosphate) 3'-diphosphatase: QQG91_00930.
- Guanosine 3'-diphosphate 5'-triphosphate <=> Guanosine 3',5'-bis(diphosphate). Guanosine 3'-diphosphate 5'-triphosphate + H2O <=> Guanosine 3',5'-bis(diphosphate) + Orthophosphate (R03409, EC 3.6.1.11, 3.6.1.40). Catalysed by exopolyphosphatase / guanosine-5'-triphosphate,3'-diphosphate pyrophosphatase: QQG91_06125, QQG91_09985.
- Guanosine 3',5'-bis(diphosphate) <=> GDP. Guanosine 3',5'-bis(diphosphate) + H2O <=> GDP + Diphosphate (R00336, EC 3.1.7.2). Catalysed by GTP diphosphokinase / guanosine-3',5'-bis(diphosphate) 3'-diphosphatase: QQG91_00930.
- IDP <=> ITP. ATP + IDP <=> ADP + ITP (R00722, EC 2.7.4.6). Catalysed by nucleoside-diphosphate kinase: ndk.
- ITP => IMP. ITP + H2O <=> IMP + Diphosphate (R00720, EC 3.6.1.66). Catalysed by XTP/dITP diphosphohydrolase: rdgB; nucleoside triphosphate diphosphatase: mazG.
- alpha-D-Ribose 1-phosphate <=> D-Ribose 5-phosphate (R01057, EC 5.4.2.2, 5.4.2.7). Catalysed by phosphoglucomutase: QQG91_08270; phosphopentomutase: QQG91_03220.
- XTP => Xanthosine 5'-phosphate. XTP + H2O <=> Xanthosine 5'-phosphate + Diphosphate (R02720, EC 3.6.1.66). Catalysed by XTP/dITP diphosphohydrolase: rdgB.
- dIDP <=> dITP. ATP + dIDP <=> ADP + dITP (R03530, EC 2.7.4.6). Catalysed by nucleoside-diphosphate kinase: ndk.
- dITP => 2'-Deoxyinosine 5'-phosphate. dITP + H2O <=> 2'-Deoxyinosine 5'-phosphate + Diphosphate (R03531, EC 3.6.1.66). Catalysed by XTP/dITP diphosphohydrolase: rdgB.
- 2',3'-Cyclic AMP => 3'-AMP. 2',3'-Cyclic AMP + H2O <=> 3'-AMP (R03537, EC 3.1.4.16). Catalysed by 2',3'-cyclic-nucleotide 2'-phosphodiesterase: QQG91_10140.
- 3'-AMP => Adenosine. 3'-AMP + H2O <=> Adenosine + Orthophosphate (R01562, EC 3.1.3.6). Catalysed by 5'/3'-nucleotidase: surE.
- 2',3'-Cyclic GMP => Guanosine 3'-phosphate. 2',3'-Cyclic GMP + H2O <=> Guanosine 3'-phosphate (R05135, EC 3.1.4.16). Catalysed by 2',3'-cyclic-nucleotide 2'-phosphodiesterase: QQG91_10140.
- Guanosine 3'-phosphate => Guanosine. Guanosine 3'-phosphate + H2O <=> Guanosine + Orthophosphate (R02148, EC 3.1.3.6). Catalysed by 5'/3'-nucleotidase: surE.
- Sulfate => Adenylyl sulfate. ATP + Sulfate <=> Diphosphate + Adenylyl sulfate (R00529, EC 2.7.7.4). Catalysed by bifunctional enzyme CysN/CysC: cysN (QQG91_02980); sulfate adenylyltransferase subunit 2: cysD (QQG91_02985).
- Adenylyl sulfate => 3'-Phosphoadenylyl sulfate. ATP + Adenylyl sulfate <=> ADP + 3'-Phosphoadenylyl sulfate (R00509, EC 2.7.1.25). Catalysed by bifunctional enzyme CysN/CysC: cysN.

[Modules complete in this genome]
- De novo purine biosynthesis, PRPP + glutamine => IMP (M00048)
- Adenine ribonucleotide biosynthesis, IMP => ADP,ATP (M00049)
- Guanine ribonucleotide biosynthesis, IMP => GDP,GTP (M00050)
- PRPP biosynthesis, ribose-5P => PRPP (M00005)
- Guanine ribonucleotide degradation, GMP => Urate (M00959)
- Adenine ribonucleotide degradation, AMP => Urate (M00958)
